One subsystem of iEcHS_1320 (pascalaldo/bigg_models_data), a genome-scale metabolic model of an organism or community that the file does not name: 46 reactions and 24 genes.

- 1,4-alpha-D-glucan [extracellular space] => 1,4-alpha-D-glucan [periplasm]. 1,4-alpha-D-glucan transport via diffusion (extracellular to periplasm) irreversible (EC 2.4.1.161), encoded by EcHS_A4276.
- N-Acetylneuraminate [extracellular space] <=> N-Acetylneuraminate [periplasm]. N-acetylneuraminate transport via diffusion (extracellular to periplasm), encoded by EcHS_A4536 or EcHS_A1037 or EcHS_A2354.
- Adenosine [extracellular space] <=> Adenosine [periplasm]. adenosine transport via diffusion (extracellular to periplasm), encoded by EcHS_A0482.
- Adenosylcobalamin [extracellular space] + H+ [periplasm] => Adenosylcobalamin [periplasm] + H+ [cytosol]. Adenosylcobalimin transport via ton system (extermal), encoded by EcHS_A4200 and (EcHS_A1361 and EcHS_A3184 and EcHS_A3185).
- aerobactin minus Fe3 [periplasm] + H+ [periplasm] => aerobactin minus Fe3 [extracellular space] + H+ [cytosol]. aerobactin secretion (to extracellular), no gene assigned.
- Aerobactin [extracellular space] + H+ [periplasm] => Aerobactin [periplasm] + H+ [cytosol]. aerobactin transport via ton system (extracellular), no gene assigned.
- Cobinamide [extracellular space] + H+ [periplasm] => Cobinamide [periplasm] + H+ [cytosol]. Cobinamide transport via ton system (extermal), encoded by EcHS_A4200 and (EcHS_A1361 and EcHS_A3184 and EcHS_A3185).
- Cob(I)alamin [extracellular space] + H+ [periplasm] => Cob(I)alamin [periplasm] + H+ [cytosol]. Cob(1)alamin transport via ton system (extermal), encoded by EcHS_A4200 and (EcHS_A1361 and EcHS_A3184 and EcHS_A3185).
- Chloramphenicol [periplasm] + H+ [periplasm] => Chloramphenicol [extracellular space] + H+ [cytosol]. Chloramphenicol transport via TolC system, encoded by EcHS_A0539 and EcHS_A2599 and EcHS_A3213.
- H+ [periplasm] + coprogen [extracellular space] => coprogen [periplasm] + H+ [cytosol]. Coprogen transport via ton system (extracellular), encoded by EcHS_A1224 and (EcHS_A1361 and EcHS_A3184 and EcHS_A3185).
- H+ [extracellular space] + Cu+ [cytosol] => H+ [cytosol] + Cu+ [extracellular space]. copper transport out via proton antiport, encoded by EcHS_A0619 and EcHS_A0620 and EcHS_A0621 and EcHS_A0622.
- Deoxyadenosine [extracellular space] <=> Deoxyadenosine [periplasm]. deoxyadenosine transport via diffusion (extracellular to periplasm), encoded by EcHS_A0482.
- Deoxycytidine [extracellular space] <=> Deoxycytidine [periplasm]. deoxycytidine transport via diffusion (extracellular to periplasm), encoded by EcHS_A0482.
- Dodecanoate (n-C12:0) [extracellular space] => Dodecanoate (n-C12:0) [periplasm]. Fatty acid (dodecanoate) transport via facilitated irreversible diffusion (extracellular to periplasm), encoded by EcHS_A2495.
- doxorubicin [periplasm] + H+ [periplasm] => doxorubicin [extracellular space] + H+ [cytosol]. Doxorubicin transport via TolC system, encoded by EcHS_A0539 and EcHS_A2599 and EcHS_A3213.
- Deoxyuridine [extracellular space] <=> Deoxyuridine [periplasm]. deoxyuridine transport via diffusion (extracellular to periplasm), encoded by EcHS_A0482.
- ferric 2,3-dihydroxybenzoylserine [extracellular space] + H+ [periplasm] => ferric 2,3-dihydroxybenzoylserine [periplasm] + H+ [cytosol]. ferric 2,3-dihydroxybenzoylserine transport via ton system (extracellular), encoded by (EcHS_A0860 and (EcHS_A1361 and EcHS_A3184 and EcHS_A3185)) or (EcHS_A2289 and (EcHS_A1361 and EcHS_A3184 and EcHS_A3185)).
- Fe(III)hydroxamate [extracellular space] + H+ [periplasm] => Fe(III)hydroxamate [periplasm] + H+ [cytosol]. Fe(III)hydroxamine transport via ton system (extracellular), encoded by EcHS_A0154 and (EcHS_A1361 and EcHS_A3184 and EcHS_A3185).
- Ferrichrome [extracellular space] + H+ [periplasm] => Ferrichrome [periplasm] + H+ [cytosol]. ferrichrome transport via ton system (extracellular), encoded by EcHS_A0154 and (EcHS_A1361 and EcHS_A3184 and EcHS_A3185).
- Fe-enterobactin [extracellular space] + H+ [periplasm] => Fe-enterobactin [periplasm] + H+ [cytosol]. Fe-enterobactin transport via ton system (extracellular), encoded by EcHS_A0633 and (EcHS_A1361 and EcHS_A3184 and EcHS_A3185).
- ferroxamine [extracellular space] + H+ [periplasm] => ferroxamine [periplasm] + H+ [cytosol]. ferroxamine transport via ton system (extracellular), encoded by EcHS_A0154 and (EcHS_A1361 and EcHS_A3184 and EcHS_A3185).
- fusidic acid [periplasm] + H+ [periplasm] => fusidic acid [extracellular space] + H+ [cytosol]. Fusidic acid transport via TolC system, encoded by EcHS_A0539 and EcHS_A2599 and EcHS_A3213.
- D-Glucose [extracellular space] => D-Glucose [periplasm]. D-glucose transport via diffusion (extracellular to periplasm) irreversible, encoded by EcHS_A4276.
- Guanine [extracellular space] <=> Guanine [periplasm]. Guanine transport via diffusion (extracellular to periplasm), encoded by EcHS_A0482.
- Hexadecanoate (n-C16:0) [extracellular space] => Hexadecanoate (n-C16:0) [periplasm]. Hexadecanoate transport via facilitated irreversible diffusion (extracellular to periplasm), encoded by EcHS_A2495.
- Hexadecenoate (n-C16:1) [extracellular space] => Hexadecenoate (n-C16:1) [periplasm]. Hexadecenoate transport via facilitated irreversible diffusion (extracellular to periplasm), encoded by EcHS_A2495.
- Inosine [extracellular space] <=> Inosine [periplasm]. inosine transport via diffusion (extracellular to periplasm), encoded by EcHS_A0482.
- Maltohexaose [extracellular space] => Maltohexaose [periplasm]. maltohexaose transport via diffusion (extracellular to periplasm) irreversible, encoded by EcHS_A4276.
- Maltopentaose [extracellular space] => Maltopentaose [periplasm]. maltopentaoseMaltotriose transport via diffusion (extracellular to periplasm) irreversible, encoded by EcHS_A4276.
- Maltotriose [extracellular space] => Maltotriose [periplasm]. Maltotriose transport via diffusion (extracellular to periplasm) irreversible, encoded by EcHS_A4276.
- Maltotetraose [extracellular space] => Maltotetraose [periplasm]. maltotetraoseMaltotriose transport via diffusion (extracellular to periplasm) irreversible, encoded by EcHS_A4276.
- Maltose [extracellular space] => Maltose [periplasm]. maltoseMaltotriose transport via diffusion (extracellular to periplasm) irreversible, encoded by EcHS_A4276.
- minocycline [periplasm] + H+ [periplasm] => minocycline [extracellular space] + H+ [cytosol]. Minocycline transport via TolC system, encoded by EcHS_A0539 and EcHS_A2599 and EcHS_A3213.
- myo-Inositol hexakisphosphate [extracellular space] => myo-Inositol hexakisphosphate [periplasm]. myo-inositol phosphate transport via diffusion (extracellular to periplasm), no gene assigned.
- octadecanoate (n-C18:0) [extracellular space] => octadecanoate (n-C18:0) [periplasm]. Octadecanoate transport via facilitated irreversible diffusion (extracellular to periplasm), encoded by EcHS_A2495.
- octadecenoate (n-C18:1) [extracellular space] => octadecenoate (n-C18:1) [periplasm]. Octadecenoate (n-C18:1) transport via facilitated irreversible diffusion (extracellular to periplasm), encoded by EcHS_A2495.
- Protoheme [periplasm] => Protoheme [extracellular space]. protoheme transport irreversible out via diffusion (periplasm to extracellular), no gene assigned.
- tetradecanoate (n-C14:0) [extracellular space] => tetradecanoate (n-C14:0) [periplasm]. Tetradecanoate transport via facilitated irreversible diffusion (extracellular to periplasm), encoded by EcHS_A2495.
- tetradecenoate (n-C14:1) [extracellular space] => tetradecenoate (n-C14:1) [periplasm]. Tetradecenoate transport via facilitated irreversible diffusion (extracellular to periplasm), encoded by EcHS_A2495.
- tetracycline [periplasm] + H+ [periplasm] => tetracycline [extracellular space] + H+ [cytosol]. Tetracycline transport via TolC system, encoded by EcHS_A0539 and EcHS_A2599 and EcHS_A3213.
- Uridine [extracellular space] <=> Uridine [periplasm]. uridine transport via diffusion (extracellular to periplasm), encoded by EcHS_A0482.
- 4-Hydroxyphenylacetate [extracellular space] <=> 4-Hydroxyphenylacetate [periplasm]. 4-hydroxyphenylacetate transport via diffusion (extracellular to periplasm), encoded by EcHS_A0268 or EcHS_A1037 or EcHS_A1463 or EcHS_A2354.
- novobiocin [extracellular space] <=> novobiocin [periplasm]. Novobiocin transport via diffusion (extracellular to periplasm), spontaneous (no gene).
- novobiocin [periplasm] + H+ [periplasm] => novobiocin [extracellular space] + H+ [cytosol]. Novobiocin transport via TolC system, encoded by EcHS_A0539 and EcHS_A2599 and EcHS_A3213.
- rifampin [extracellular space] <=> rifampin [periplasm]. Rifampin transport via diffusion (extracellular to periplasm), spontaneous (no gene).
- rifampin [periplasm] + H+ [periplasm] => rifampin [extracellular space] + H+ [cytosol]. Rifampin transport via TolC system, encoded by EcHS_A0539 and EcHS_A2599 and EcHS_A3213.

Genes: EcHS_A4276, EcHS_A4536, EcHS_A1037, EcHS_A2354, EcHS_A0482, EcHS_A4200, EcHS_A1361, EcHS_A3184, EcHS_A3185, EcHS_A0539, EcHS_A2599, EcHS_A3213, EcHS_A1224, EcHS_A0619, EcHS_A0620, EcHS_A0621, EcHS_A0622, EcHS_A2495, EcHS_A0860, EcHS_A2289, EcHS_A0154, EcHS_A0633, EcHS_A0268, EcHS_A1463

Subsystem: Transport, Outer Membrane